One subsystem of 1797112.0 (lanl/friendlyNets), a genome-scale metabolic model of Olsenella sp. kh2p3: 18 reactions and 14 genes.
The model file names no subsystems; reactions are grouped by the subsystem or pathway that their identifiers have in BiGG, VMH, KEGG or MetaCyc, so a group may be only a fragment of its pathway.

1. Creatinine iminohydrolase, EC 3.5.4.1, 3.5.4.21
   Creatinine + H2O + H+ <-> N-Methylhydantoin + NH3  (cytosol)
   Genes: MCR5392177.1

2. L-Arginine iminohydrolase, EC 3.5.3.6
   H2O + L-Arginine -> Citrulline + NH3  (cytosol)
   Genes: MCR5392585.1

3. N-acetyl-L-citrulline amidohydrolase, EC 3.5.1.16
   N-Acetyl-L-citrulline + H2O <-> Acetate + Citrulline  (cytosol)
   Genes: MCR5393295.1

4. N2-Acetyl-L-ornithine amidohydrolase, EC 3.5.1.14, 3.5.1.16
   H2O + N-Acetylornithine <-> Acetate + Ornithine  (cytosol)
   Genes: MCR5393295.1

5. N2-Acetyl-L-ornithine:L-glutamate N-acetyltransferase, EC 2.3.1.35
   N-Acetylornithine + L-Glutamate <-> Ornithine + N-Acetyl-L-glutamate  (cytosol)
   Genes: MCR5392446.1

6. L-ornithine ammonia-lyase (cyclizing; L-proline-forming), EC 4.3.1.12
   Ornithine -> NH3 + L-Proline  (cytosol)
   Genes: MCR5391940.1

7. L-Proline:NADP+ 5-oxidoreductase, EC 1.5.1.2
   NADP + L-Proline <-> 1-Pyrroline-5-carboxylate + NADPH + 2 H+  (cytosol)
   Genes: MCR5392899.1

8. L-Proline:NAD+ 5-oxidoreductase, EC 1.5.1.2
   NAD + L-Proline <-> NADH + 2 H+ + 1-Pyrroline-5-carboxylate  (cytosol)
   Genes: MCR5392899.1

9. Carbamoyl-phosphate:L-ornithine carbamoyltransferase, EC 2.1.3.3
   Ornithine + Carbamoylphosphate -> Phosphate + H+ + Citrulline  (cytosol)
   Genes: MCR5392577.1

10. ATP:N-acetyl-L-glutamate 5-phosphotransferase, EC 2.7.2.8
   ATP + N-Acetyl-L-glutamate <-> n-acetylglutamyl-phosphate + ADP  (cytosol)
   Genes: MCR5392445.1

11. N-acetyl-L-glutamate-5-semialdehyde:NADP+ 5-oxidoreductase (phosphrylating), EC 1.2.1.38
   NADPH + H+ + n-acetylglutamyl-phosphate -> NADP + Phosphate + 2-Acetamido-5-oxopentanoate  (cytosol)
   Genes: MCR5392447.1

12. N2-Acetyl-L-ornithine:2-oxoglutarate aminotransferase, EC 2.6.1.11
   2-Oxoglutarate + N-Acetylornithine <-> 2-Acetamido-5-oxopentanoate + L-Glutamate  (cytosol)
   Genes: MCR5392444.1

13. ATP:L-glutamate 5-phosphotransferase, EC 2.7.2.11
   L-Glutamate + ATP -> L-Glutamyl 5-phosphate + ADP  (cytosol)
   Genes: MCR5391797.1

14. L-glutamate-5-semialdehyde:NADP+ 5-oxidoreductase (phosphorylating), EC 1.2.1.41
   NADPH + H+ + L-Glutamyl 5-phosphate -> L-Glutamate5-semialdehyde + NADP + Phosphate  (cytosol)
   Genes: MCR5391796.1

15. L-glutamate 5-semialdehyde dehydratase (spontaneous)
   L-Glutamate5-semialdehyde -> H2O + H+ + 1-Pyrroline-5-carboxylate  (cytosol)

16. Acetyl-CoA:L-glutamate N-acetyltransferase, EC 2.3.1.1
   Acetyl-CoA + L-Glutamate -> N-Acetyl-L-glutamate + CoA + H+  (cytosol)
   Genes: MCR5392735.1 or MCR5392446.1

17. 4-Aminobutyraldehyde:NAD+ oxidoreductase, EC 1.2.1.3
   4-Aminobutanal + H2O + NADP -> GABA + NADPH + 2 H+  (cytosol)
   Genes: MCR5393522.1

18. 4-aminobutanal:NAD+ 1-oxidoreductase, EC 1.2.1.-, 1.2.1.19, 1.2.1.3
   H2O + NAD + 4-Aminobutanal -> NADH + 2 H+ + GABA  (cytosol)
   Genes: MCR5393522.1

Subsystem: Arginine and proline metabolism